Cardiolipin Biosynthesis CL(i-12:0/a-17:0/18:0/25:0) (SMP0546511)

Organism: Bos taurus
Category: Metabolite Pathway / Metabolic
Propagated by homology from SMP0366849

Summary
Cardiolipin (CL) is an important component of the inner mitochondrial membrane where it constitutes about 20% of the total lipid composition. It is essential for the optimal function of numerous enzymes that are involved in mitochondrial energy metabolism (Wikipedia). Cardiolipin biosynthesis occurs mainly in the mitochondria, but there also exists an alternative synthesis route for CDP-diacylglycerol that takes place in the endoplasmic reticulum. This second route may supplement this pathway. All membrane-localized enzymes are coloured dark green in the image. First, dihydroxyacetone phosphate (or glycerone phosphate) from glycolysis is used by the cytosolic enzyme glycerol-3-phosphate dehydrogenase [NAD(+)] to synthesize sn-glycerol 3-phosphate. Second, the mitochondrial outer membrane enzyme glycerol-3-phosphate acyltransferase esterifies an acyl-group to the sn-1 position of sn-glycerol 3-phosphate to form 1-acyl-sn-glycerol 3-phosphate (lysophosphatidic acid or LPA). Third, the enzyme 1-acyl-sn-glycerol-3-phosphate acyltransferase converts LPA into phosphatidic acid (PA or 1,2-diacyl-sn-glycerol 3-phosphate) by esterifying an acyl-group to the sn-2 position of the glycerol backbone. PA is then transferred to the inner mitochondrial membrane to continue cardiolipin synthesis. Fourth, magnesium-dependent phosphatidate cytidylyltransferase catalyzes the conversion of PA into CDP-diacylglycerol. Fifth, CDP-diacylglycerol--glycerol-3-phosphate 3-phosphatidyltransferase synthesizes phosphatidylglycerophosphate (PGP). Sixth, phosphatidylglycerophosphatase and protein-tyrosine phosphatase dephosphorylates PGP to form phosphatidylglycerol (PG). Last, cardiolipin synthase catalyzes the synthesis of cardiolipin by transferring a phosphatidyl group from a second CDP-diacylglycerol to PG. It requires a divalent metal cation cofactor.

Proteins
Glycerol-3-phosphate dehydrogenase [NAD(+)], cytoplasmic (GPD1, Q5EA88); Glycerol-3-phosphate dehydrogenase [NAD(+)], cytoplasmic (GPD1, Q2HJE6); Phosphatidate cytidylyltransferase 2 (CDS2, A0JNC1); CDP-diacylglycerol--glycerol-3-phosphate 3-phosphatidyltransferase, mitochondrial (PGS1, Q2KJ28); Glycerol-3-phosphate acyltransferase; 1-Acyl-sn-glycerol-3-phosphate acyltransferase epsilon; Phosphatidylglycerophosphatase and protein-tyrosine phosphatase 1; Cardiolipin synthase

Genes in the diagram
GPAM, AGPAT4, PTPMT1, CRLS1

Metabolites
Anteisoheptadecanoyl-CoA; CDP-DG(18:0/25:0); CDP-DG(i-12:0/a-17:0); Coenzyme A; Cytidine monophosphate; Cytidine triphosphate; Dihydroxyacetone phosphate; Glycerol 3-phosphate; Hydrogen Ion; Isododecanoyl-CoA; LysoPA(i-12:0/0:0); NAD; NADH; PA(i-12:0/a-17:0); PG(16:0/16:0); PGP(i-12:0/a-17:0); Phosphate; Pyrophosphate; Water

Reactions among these elements
1. Dihydroxyacetone phosphate + NADH => Glycerol 3-phosphate + NAD; enzyme: Glycerol-3-phosphate dehydrogenase [NAD(+)], cytoplasmic (GPD1)
2. Isododecanoyl-CoA + Glycerol 3-phosphate => Coenzyme A + LysoPA(i-12:0/0:0); enzyme: Glycerol-3-phosphate acyltransferase
3. LysoPA(i-12:0/0:0) + Anteisoheptadecanoyl-CoA => PA(i-12:0/a-17:0) + Coenzyme A; enzyme: 1-Acyl-sn-glycerol-3-phosphate acyltransferase epsilon
4. Cytidine triphosphate + PA(i-12:0/a-17:0) => Pyrophosphate + CDP-DG(i-12:0/a-17:0); enzyme: Phosphatidate cytidylyltransferase 2
5. CDP-DG(i-12:0/a-17:0) + Glycerol 3-phosphate => PGP(i-12:0/a-17:0) + Cytidine monophosphate; enzyme: CDP-diacylglycerol--glycerol-3-phosphate 3-phosphatidyltransferase, mitochondrial

References
PMID 16305752, PMID 16276094, PMID 19393038